One subsystem of AGORA2 Salmonella enterica subsp enterica serovar Typhimurium str STm9, a genome-scale metabolic model of Salmonella enterica subsp enterica serovar Typhimurium str STm9, version 2.01: 5 reactions and 6 genes.

1. Dimethylallyltranstransferase, EC 2.5.1.1
   Dimethylallyl diphosphate + Isopentenyl diphosphate => Geranyl diphosphate + Diphosphate  (cytosol)
   Genes: (B577_RS30945 or WP_001047354.1) and unknown gene and (WP_000348074.1 or B577_RS36535) and unknown gene

2. Geranyltranstransferase, EC 2.5.1.10
   Geranyl diphosphate + Isopentenyl diphosphate => Farnesyl diphosphate + Diphosphate  (cytosol)
   Genes: ((B577_RS30945 or WP_001047354.1) and (B577_RS36535 or WP_000348074.1) and unknown genes or (B577_RS36535 or WP_000348074.1)

3. Farnesyltranstransferase, EC 2.5.1.29
   Farnesyl diphosphate + Isopentenyl diphosphate => 2-trans,6-trans,10-trans-geranylgeranyl diphosphate(3-) + Diphosphate  (cytosol)
   Genes: B577_RS30945 or WP_001047354.1

4. Farnesyltranstransferase (Trans, Trans, Cis-Geranylgeranyl Diphosphate-Generating), EC 2.5.1.-
   Farnesyl diphosphate + Isopentenyl diphosphate => Diphosphate + trans,trans,cis-Geranylgeranyl diphosphate  (cytosol)
   Genes: B577_RS44065

5. Squalene epoxidase (nad[c])
   proton + Nicotinamide adenine dinucleotide - reduced + O2 + squalene => (S)-2,3-epoxysqualene + Water + Nicotinamide adenine dinucleotide  (cytosol)
   Genes: WP_000007301.1

Genes: B577_RS30945, WP_001047354.1, WP_000348074.1, B577_RS36535, B577_RS44065, WP_000007301.1

Subsystem: Cholesterol metabolism